One subsystem of C1R06 (sirno/niche_expansion_data), a genome-scale metabolic model of an organism or community that the file does not name: 3 reactions and 3 genes.
The model file names no subsystems; reactions are grouped by the subsystem or pathway that their identifiers have in BiGG, VMH, KEGG or MetaCyc, so a group may be only a fragment of its pathway.

reaction | equation | compartment | EC | gene rule | PMID
Glycerate kinase | ATP + (R)-Glycerate -> 3-Phospho-D-glycerate + ADP + H+ | cytosol | 2.7.1.31 | SEED_fig_6666666_304724_peg_3052 | -
Glycolate dehydrogenase (NAD) | Glyoxylate + H+ + NADH -> Glycolate + NAD+ | cytosol | 1.1.1.79 | SEED_fig_6666666_304724_peg_3570 or SEED_fig_6666666_304724_peg_986 | -
Glycolate dehydrogenase (NADP) | Glyoxylate + H+ + NADPH -> Glycolate + NADP+ | cytosol | 1.1.1.79 | SEED_fig_6666666_304724_peg_3570 or SEED_fig_6666666_304724_peg_986 | -

Subsystem: Glyoxylate Metabolism